One subsystem of SRR9219960.asm1 (Gibbons-Lab/2021_microbiome_course_data), a genome-scale metabolic model of an organism or community that the file does not name: 7 reactions and 3 genes.
The model file names no subsystems; reactions are grouped by the subsystem or pathway that their identifiers have in BiGG, VMH, KEGG or MetaCyc, so a group may be only a fragment of its pathway.

1. L-aminoadipate-semialdehyde dehydrogenase (NADH), EC 1.2.1.31
   L 2 Aminoadipate 6 semialdehyde + H2O + Nicotinamide adenine dinucleotide => L 2 Aminoadipate + 2 H+ + Nicotinamide adenine dinucleotide - reduced  (cytosol)

2. 2 aminoadipate transaminase, EC 2.6.1.39
   2 Oxoadipate + L-Glutamate <=> L 2 Aminoadipate + 2-Oxoglutarate  (cytosol)
   Genes: k141_178_96

3. 5-aminopentanoate:2-oxoglutarate aminotransferase, EC 2.6.1.48
   5-Aminopentanoate + 2-Oxoglutarate <=> L-Glutamate + 5-Oxopentanoate  (cytosol)

4. Glutarate-semialdehyde:NAD+ oxidoreductase, EC 1.2.1.20
   H2O + Nicotinamide adenine dinucleotide + 5-Oxopentanoate <=> Glutarate + 2 H+ + Nicotinamide adenine dinucleotide - reduced  (cytosol)
   Genes: k141_185_20

5. Glutaryl-CoA synthetase, EC 6.2.1.6
   ATP + Coenzyme A + Glutarate => ADP + Glutaryl-CoA mitochondria + Phosphate  (cytosol)

6. Glutaryl CoAdihydrolipoamide S succinyltransferase, EC 2.3.1.61
   S-Glutaryldihydrolipoamide + Coenzyme A <=> Dihydrolipoamide + Glutaryl-CoA mitochondria  (cytosol)
   Genes: k141_178_54

7. 2 Oxoadipatelipoamde 2 oxidoreductase decarboxylating and acceptor succinylating, EC 1.2.4.2
   2 Oxoadipate + H+ + Lipoamide => S-Glutaryldihydrolipoamide + CO2  (cytosol)
   Genes: k141_178_54

Genes: k141_178_96, k141_178_54, k141_185_20

Subsystem: Lysine metabolism